One subsystem of 655813.19 (emmamglass/ProbioticsAndWomensHealth), a genome-scale metabolic model of Streptococcus oralis ATCC 35037: 10 reactions and 7 genes.
The model file names no subsystems; reactions are grouped by the subsystem or pathway that their identifiers have in BiGG, VMH, KEGG or MetaCyc, so a group may be only a fragment of its pathway.
The model names genes by KEGG entries, such as sth:STH1670. These are probably homologs, not this organism's own genes.

1. (E)-4-hydroxy-3-methylbut-2-en-1-yl diphosphate reductase, EC 1.17.1.2
   1-Hydroxy-2-methyl-2-butenyl 4-diphosphate + NADH + H+ -> DMAPP + H2O + NAD  (cytosol)
   Genes: sth:STH1670

2. (2E,6E)-farnesyl diphosphate synthetase, EC 2.5.1.1
   Isopentenyldiphosphate + DMAPP -> PPi + H+ + Geranyldiphosphate  (cytosol)
   Genes: stv:V470_03945

3. (2E,6E)-farnesyl diphosphate synthase, EC 2.5.1.10
   Geranyldiphosphate + Isopentenyldiphosphate -> Farnesyldiphosphate + PPi + H+  (cytosol)
   Genes: stv:V470_03945

4. Trans,Trans-Farnesyl-Diphosphate:Isopentenyl-Diphosphate Farnesyltranstransferase, EC 2.5.1.29
   Isopentenyldiphosphate + Farnesyldiphosphate -> Geranylgeranyl diphosphate + PPi + H+  (cytosol)
   Genes: stv:V470_03945

5. Isopentenylpyrophosphate Isomerase, EC 5.3.3.2
   Isopentenyldiphosphate <-> DMAPP  (cytosol)
   Genes: stv:V470_07975

6. (E)-4-hydroxy-3-methylbut-2-en-1-yl diphosphate reductase, EC 1.17.1.2
   NADPH + H+ + 1-Hydroxy-2-methyl-2-butenyl 4-diphosphate -> Isopentenyldiphosphate + H2O + NADP  (cytosol)
   Genes: sth:STH1670

7. Di-Trans,Poly-Cis-Decaprenyl-Diphosphate:Isopentenyl-Diphosphate, EC 2.5.1.31
   trans,trans,cis-Geranylgeranyl diphosphate + 7 Isopentenyldiphosphate -> 7 PPi + 7 H+ + Bactoprenyl diphosphate  (cytosol)
   Genes: stv:V470_08755

8. Atp:(R)-5-Phosphomevalonate Phosphotransferase, EC 2.7.4.2
   5-phosphomevalonate + ATP + H+ <-> ADP + 5-diphosphomevalonate  (cytosol)
   Genes: stv:V470_07980

9. Atp:(R)-5-Diphosphomevalonate Carboxy-Lyase (Adding Atp; Isopentenyl-Diphosphate-Forming), EC 4.1.1.33
   5-diphosphomevalonate + ATP -> Isopentenyldiphosphate + ADP + Phosphate + CO2  (cytosol)
   Genes: strn:SNAG_1574

10. Hydroxymethylglutaryl-Coa Reductase, EC 1.1.1.88
   Mevalonic acid + 2 NAD + CoA <-> 2 NADH + 2 H+ + HMG-CoA  (cytosol)
   Genes: strn:SNAG_1501

Genes: sth:STH1670, stv:V470_03945, stv:V470_07975, strn:SNAG_1574, stv:V470_07980, stv:V470_08755, strn:SNAG_1501

Subsystem: Terpenoid backbone biosynthesis